One subsystem of The Consensus Genome-Scale Metabolic Model of Yeast (hongzhonglu/digital_cell_course), a genome-scale metabolic model of Saccharomyces cerevisiae S288C: 26 reactions and 2 genes.

reaction | equation | compartment | EC | gene rule | PMID
1D-myo-inositol 1-phosphate transport | 1D-myo-inositol 1-phosphate [endoplasmic reticulum] <-> 1D-myo-inositol 1-phosphate [cytoplasm] | several | - | - | -
ADP transport | ADP [cytoplasm] <-> ADP [endoplasmic reticulum] | several | - | - | -
ATP transport | ATP [cytoplasm] <-> ATP [endoplasmic reticulum] | several | - | - | -
CO2 transport | CO2 [cytoplasm] <-> CO2 [endoplasmic reticulum] | several | - | - | -
coenzyme A transport | CoA [cytoplasm] <-> CoA [endoplasmic reticulum] | several | - | - | -
dolichol phosphate transport | dolichyl phosphate [cytoplasm] <-> dolichyl phosphate [endoplasmic reticulum] | several | - | - | -
ergosta-5,6,22,24,(28)-tetraen-3beta-ol transport | ergosta-5,7,22,24(28)-tetraen-3beta-ol [cytoplasm] <-> ergosta-5,7,22,24(28)-tetraen-3beta-ol [endoplasmic reticulum] | several | - | - | -
ergosterol transport | ergosterol [endoplasmic reticulum] <-> ergosterol [cytoplasm] | several | - | - | -
H+ diffusion | H+ [cytoplasm] <-> H+ [endoplasmic reticulum] | several | - | - | -
hexacosanoyl-CoA transport | hexacosanoyl-CoA [cytoplasm] <-> hexacosanoyl-CoA [endoplasmic reticulum] | several | - | - | -
mannan transport | mannan [cytoplasm] <-> mannan [endoplasmic reticulum] | several | - | - | -
NADP(+) transport | NADP(+) [cytoplasm] <-> NADP(+) [endoplasmic reticulum] | several | - | - | -
NADPH transport | NADPH [cytoplasm] <-> NADPH [endoplasmic reticulum] | several | - | - | -
O2 transport | oxygen [cytoplasm] <-> oxygen [endoplasmic reticulum] | several | - | - | -
palmitoyl-CoA transport | palmitoyl-CoA [cytoplasm] <-> palmitoyl-CoA [endoplasmic reticulum] | several | - | - | -
squalene transport | squalene [cytoplasm] <-> squalene [endoplasmic reticulum] | several | - | - | -
squalene-2,3-epoxide transport | (S)-2,3-epoxysqualene [endoplasmic reticulum] <-> (S)-2,3-epoxysqualene [cytoplasm] | several | - | - | -
tetracosanoyl-CoA transport | tetracosanoyl-CoA [cytoplasm] <-> tetracosanoyl-CoA [endoplasmic reticulum] | several | - | - | -
water diffusion | H2O [cytoplasm] <-> H2O [endoplasmic reticulum] | several | - | AQY2 [YLL052C] or AQY1 [YPR192W] | -
long-chain base transport | long-chain base backbone [endoplasmic reticulum] -> long-chain base backbone [cytoplasm] | several | - | - | -
long-chain base phosphate transport | long-chain base phosphate backbone [endoplasmic reticulum] -> long-chain base phosphate backbone [cytoplasm] | several | - | - | -
acetate transport | acetate [cytoplasm] <-> acetate [endoplasmic reticulum] | several | - | - | -
O-phosphoethanolamine transport | H+ [cytoplasm] + O-phosphoethanolamine [cytoplasm] <-> H+ [endoplasmic reticulum] + O-phosphoethanolamine [endoplasmic reticulum] | several | - | - | -
UMP transport | UMP [cytoplasm] <-> UMP [endoplasmic reticulum] | several | - | - | -
glutathione transport | glutathione [cytoplasm] <-> glutathione [endoplasmic reticulum] | several | - | - | -
UDP-D-glucose transport | UDP-D-glucose [cytoplasm] <-> UDP-D-glucose [endoplasmic reticulum] | several | - | - | -

Genes: AQY2, AQY1

Subsystem: Transport [c, er]